One subsystem of Rectum.out.p_ctg.gfa.seq.fa.len.linear.fa.bin.313 (ParkinsonLab/ChickenGIT_modeling), a genome-scale metabolic model of an organism or community that the file does not name: 6 reactions and 3 genes.

- UTP + Glucose-1-phosphate <-> PPi + UDP-glucose in the cytosol. UTP:alpha-D-glucose-1-phosphate uridylyltransferase (EC 2.7.7.64, 2.7.7.9), encoded by Rectum_out_p_ctg_gfa_seq_fa_len_linear_f_305972_306799.
- Glucose-1-phosphate <-> D-glucose-6-phosphate in the cytosol. alpha-D-Glucose 1-phosphate 1,6-phosphomutase (EC 5.4.2.2, 2.7.5.1), encoded by Rectum_out_p_ctg_gfa_seq_fa_len_linear_f_713370_714920.
- Ribose 1-phosphate <-> ribose-5-phosphate in the cytosol. D-Ribose 1,5-phosphomutase (EC 5.4.2.7, 2.7.5.6), encoded by Rectum_out_p_ctg_gfa_seq_fa_len_linear_f_1415519_1414341 or Rectum_out_p_ctg_gfa_seq_fa_len_linear_f_713370_714920.
- alpha-D-Hexose 1-phosphate <-> alpha-D-Hexose 6-phosphate in the cytosol. alpha-D-Hexose 1-phosphate 1,6-phosphomutase (EC 5.4.2.2, 2.7.5.1), encoded by Rectum_out_p_ctg_gfa_seq_fa_len_linear_f_713370_714920.
- Glucose-1-phosphate <-> beta-D-Glucose 6-phosphate in the cytosol. alpha-D-glucose 1,6-phosphomutase (EC 5.4.2.2, 2.7.5.1), encoded by Rectum_out_p_ctg_gfa_seq_fa_len_linear_f_713370_714920.
- Ribose 1-phosphate <-> alpha-D-Ribose 5-phosphate in the cytosol. D-Ribose 1,5-phosphomutase (EC 5.4.2.7, 2.7.5.6), encoded by Rectum_out_p_ctg_gfa_seq_fa_len_linear_f_1415519_1414341 or Rectum_out_p_ctg_gfa_seq_fa_len_linear_f_713370_714920.

Genes: Rectum_out_p_ctg_gfa_seq_fa_len_linear_f_305972_306799, Rectum_out_p_ctg_gfa_seq_fa_len_linear_f_713370_714920, Rectum_out_p_ctg_gfa_seq_fa_len_linear_f_1415519_1414341

Subsystem: sucrose degradation II (sucrose synthase)